Streptococcus_pyogenes_MGAS10270_SEED_model (yw595/SEED): Sucrose utilization
Organism: Streptococcus pyogenes MGAS10270
3 reactions and 2 genes.
The model file names no subsystems; reactions are grouped by the subsystem or pathway that their identifiers have in BiGG, VMH, KEGG or MetaCyc, so a group may be only a fragment of its pathway.

reaction | equation | compartment | EC | gene rule | PMID
rxn01737: Raffinose fructohydrolase | H2O + Melitose <=> D-Fructose + Melibiose | cytosol | 3.2.1.26 | peg.1610 | -
rxn02760: Sucrose 6-phosphate fructohydrolase | H2O + 6-Phosphosucrose <=> D-glucose-6-phosphate + D-Fructose | cytosol | 3.2.1.26 | peg.1610 | -
rxn00547: ATP:D-fructose 6-phosphotransferase | ATP + D-Fructose <=> ADP + D-fructose-6-phosphate | cytosol | 2.7.1.1 | peg.1606 | -

Genes: peg.1610, peg.1606